One subsystem of 2702.479 (emmamglass/bacterialvaginosis_interactions), a genome-scale metabolic model of Gardnerella vaginalis: 4 reactions and 3 genes.
The model file names no subsystems; reactions are grouped by the subsystem or pathway that their identifiers have in BiGG, VMH, KEGG or MetaCyc, so a group may be only a fragment of its pathway.
Gene identifiers with a prefix, such as gvh:HMPREF9231_0304, appear to be sequence matches in KEGG and can belong to other species.

- Propionyl-CoA + ATP + H2CO3 → D-methylmalonyl-CoA + ADP + Phosphate + H+ in the cytosol. Propionyl-Coa Carboxylase (EC 6.4.1.3), encoded by gvh:HMPREF9231_0304 or gvh:HMPREF9231_0303.
- 2-Oxoglutarate + L-Valine ⇌ L-Glutamate + 3-Methyl-2-oxobutanoate in the cytosol. Valine Transaminase (EC 2.6.1.42, 2.6.1.6), encoded by gvg:HMPREF0421_20722.
- L-Isoleucine + 2-Oxoglutarate ⇌ 3MOP + L-Glutamate in the cytosol. Isoleucine Transaminase (EC 2.6.1.42), encoded by gvg:HMPREF0421_20722.
- L-Leucine + 2-Oxoglutarate ⇌ 4MOP + L-Glutamate in the cytosol. BRANCHED-CHAINAMINOTRANSFERLEU-RXN (EC 2.6.1.42, 2.6.1.6, 2.6.1.67), encoded by gvg:HMPREF0421_20722.

Genes: gvh:HMPREF9231_0304, gvh:HMPREF9231_0303, gvg:HMPREF0421_20722

Subsystem: Valine, leucine and isoleucine degradation